Alanine, aspartate and glutamate metabolism in Coriobacterium glomerans PW2
Subsystem of KBase model GCF_000195315.1, a genome-scale metabolic model of Coriobacterium glomerans PW2. It holds 10 reactions and 13 genes.
The model file names no subsystems; reactions are grouped by the subsystem or pathway that their identifiers have in BiGG, VMH, KEGG or MetaCyc, so a group may be only a fragment of its pathway.

reaction | equation | compartment | EC | gene rule | PMID
rxn01434_c0: L-Citrulline:L-aspartate ligase (AMP-forming) | ATP + L-Aspartate + Citrulline <=> PPi + AMP + 2 H+ + L-Argininosuccinate | cytosol | 6.3.4.5 | CORGL_RS06185 | -
rxn00802_c0: 2-(Nomega-L-arginino)succinate arginine-lyase (fumarate-forming) | L-Argininosuccinate <=> L-Arginine + Fumarate | cytosol | 4.3.2.1 | CORGL_RS06170 | -
rxn00416_c0: L-aspartate:L-glutamine amido-ligase (AMP-forming) | H2O + ATP + L-Aspartate + L-Glutamine => PPi + AMP + L-Glutamate + 2 H+ + L-Asparagine | cytosol | 6.3.5.4 | CORGL_RS00830 | -
rxn00555_c0: L-glutamine:D-fructose-6-phosphate isomerase (deaminating) | L-Glutamine + D-fructose-6-phosphate <=> L-Glutamate + D-Glucosamine phosphate | cytosol | 2.6.1.16 | CORGL_RS06565 and CORGL_RS00425 | -
rxn00182_c0: L-Glutamate:NAD+ oxidoreductase (deaminating) | H2O + NAD + L-Glutamate <=> NADH + NH3 + 2-Oxoglutarate + H+ | cytosol | 1.4.1.2, 1.4.1.3, 1.4.1.4 | CORGL_RS04030 | -
rxn00184_c0: L-Glutamate:NADP+ oxidoreductase (deaminating) | H2O + NADP + L-Glutamate <=> NADPH + NH3 + 2-Oxoglutarate + H+ | cytosol | 1.4.1.3, 1.4.1.4 | CORGL_RS04030 and CORGL_RS04095 | -
rxn00260_c0: L-Aspartate:2-oxoglutarate aminotransferase | 2-Oxoglutarate + L-Aspartate <=> L-Glutamate + Oxaloacetate | cytosol | 2.6.1.1 | CORGL_RS04590 and CORGL_RS02780 | -
rxn00187_c0: L-Glutamate:ammonia ligase (ADP-forming) | ATP + NH3 + L-Glutamate => ADP + Phosphate + L-Glutamine + H+ | cytosol | 6.3.1.2 | CORGL_RS07285 or CORGL_RS07490 | -
rxn00189_c0: L-Glutamine amidohydrolase | H2O + L-Glutamine => NH3 + L-Glutamate | cytosol | 3.5.1.2, 3.5.1.38, 6.3.5.4 | CORGL_RS03675 | -
rxn00085_c0: L-Glutamate:NADP+ oxidoreductase (transaminating) | NADP + 2 L-Glutamate <=> NADPH + 2-Oxoglutarate + L-Glutamine + H+ | cytosol | 1.4.1.13 | CORGL_RS08925 | -

Genes: CORGL_RS00830, CORGL_RS06170, CORGL_RS06565, CORGL_RS00425, CORGL_RS04030, CORGL_RS07285, CORGL_RS07490, CORGL_RS03675, CORGL_RS04095, CORGL_RS04590, CORGL_RS02780, CORGL_RS06185, CORGL_RS08925